AGORA2 Streptococcus mitis 13 39: Drug metabolism
Organism: Streptococcus mitis 13 39
5 reactions and 7 genes.

- Chloramphenicol + H+ + NADPH <-> H2O + NADP+ + Nitrosochloramphenicol in the cytosol. Chloramphenicol Microbiota nitroreduction, encoded by 1239793.3.1416.peg.
- Clonazepam + 3 H+ + 3 NADPH <-> 7-Aminoclonazepam + 2 H2O + 3 NADP+ in the cytosol. Clonazepam Microbiota nitroreduction, encoded by 1239793.3.1416.peg.
- Gemcitabine + H2O + H+ -> 2,2-Difluorodeoxyuridine + Ammonium in the cytosol. Cytidine Deaminase (Gemcitabine), encoded by 1239793.3.929.peg.
- H2O + Lactulose -> D-Fructose + D-Galactose in the extracellular space. B-Galactosidase (Lactulose), Extracellular, encoded by 1239793.3.1143_8.peg or 1239793.3.1144_8.peg or 1239793.3.1207_8.peg or 1239793.3.1628_8.peg or 1239793.3.1629_8.peg.
- 3 H+ + 3 NADPH + Nitrazepam, Benzalin, Neozepam <-> 7-Amino Nitrozepam + 2 H2O + 3 NADP+ in the cytosol. Nitrazepam Microbiota nitroreduction, encoded by 1239793.3.1416.peg.